Generated by homology with MetaCyc database (JunGeng/Microbiota-D3): stachyose degradation
Organism: Haemophilus parainfluenzae ATCC 33392
3 reactions and 4 genes.

- alpha-D-glucopyranose 1-phosphate + H+ + UTP <=> UDP-alpha-D-glucose + diphosphate in the system. UTP-glucose-1-phosphate uridylyltransferase;UTP--glucose-1-phosphate uridylyltransferase;UDP-glucose pyrophosphorylase;UTPmdashglucose-1-phosphate uridylyltransferase;UTP:glucose-1-phosphate uridylyltransferase;UDP-galactose/glucose pyrophosphorylase;UDP-D-glucose pyrophosphorylase (EC 2.7.7.64, 2.7.7.9), encoded by galU [WP_005696758.1]. PMID 16829585.
- UDP-alpha-D-glucose + alpha-D-galactose 1-phosphate <=> UDP-alpha-D-galactose + alpha-D-glucopyranose 1-phosphate in the system. galactose-1-phosphate uridylyltransferase;galactose 1-phosphate uridyl transferase;UDP-glucose:alpha-D-galactose-1-phosphate uridylyltransferase (EC 2.7.7.12), encoded by galT [WP_005696652.1] or WP_100207859.1.
- UDP-alpha-D-glucose <=> UDP-alpha-D-galactose in the system. UDP-glucose 4-epimerase;UDP-galactose 4-epimerase;UDP-D-glucose/UDP-D-galactose 4-epimerase;UDP-glucose-4-epimerase (EC 5.1.3.2), encoded by galE [WP_005695480.1].

Genes: galU, galT, WP_100207859.1, galE